iSG601_1 (TrinhLab/ctherm-gem): Transport between c and e
Organism: Acetivibrio thermocellus DSM 1313
56 reactions and 50 genes.

- Glucose Eq 2 [cytosol] => Glucose Eq 2 [extracellular]. Glucose Equivalent secretion, no gene assigned.
- NH3_H3N [extracellular] + ATP [cytosol] + H2O [cytosol] <=> NH3_H3N [cytosol] + ADP_C10H15N5O10P2 [cytosol] + Orthophosphate_H3O4P [cytosol]. Ammonia uptake, encoded by Clo1313_1396.
- Urea_CH4N2O [extracellular] + H2O [cytosol] + ATP [cytosol] <=> Urea_CH4N2O [cytosol] + ADP_C10H15N5O10P2 [cytosol] + Orthophosphate_H3O4P [cytosol]. Urea Uptake, encoded by Clo1313_2495 or Clo1313_2494 or Clo1313_2497 or Clo1313_2496 or Clo1313_2493.
- Ca2+ [extracellular] + ATP [cytosol] + H2O [cytosol] <=> Ca2+ [cytosol] + ADP_C10H15N5O10P2 [cytosol] + Orthophosphate_H3O4P [cytosol]. Calcium uptake, encoded by Clo1313_1824 or Clo1313_0512.
- Mg2+ [cytosol] + ADP_C10H15N5O10P2 [cytosol] + Orthophosphate_H3O4P [cytosol] <=> Mg2+ [extracellular] + ATP [cytosol] + H2O [cytosol]. Magnesium uptake, encoded by Clo1313_2888 or Clo1313_2577.
- K+ [cytosol] + ADP_C10H15N5O10P2 [cytosol] + Orthophosphate_H3O4P [cytosol] <=> K+ [extracellular] + ATP [cytosol] + H2O [cytosol]. Potassium uptake, no gene assigned.
- Sulfate_H2O4S [extracellular] + H2O [cytosol] + ATP [cytosol] <=> Sulfate_H2O4S [cytosol] + ADP_C10H15N5O10P2 [cytosol] + Orthophosphate_H3O4P [cytosol]. Sulfate uptake, encoded by Clo1313_1472 or Clo1313_2338 or Clo1313_2336.
- Orthophosphate_H3O4P [extracellular] + ATP [cytosol] + H2O [cytosol] <=> ADP_C10H15N5O10P2 [cytosol] + 2 Orthophosphate_H3O4P [cytosol]. Phosphate uptake, encoded by Clo1313_0552.
- Fe3+_Fe [extracellular] + ATP [cytosol] + H2O [cytosol] <=> Fe3+_Fe [cytosol] + ADP_C10H15N5O10P2 [cytosol] + Orthophosphate_H3O4P [cytosol]. Iron(III) Uptake, encoded by Clo1313_2426 or Clo1313_1916 or Clo1313_0378 or Clo1313_0511 or Clo1313_1689 or Clo1313_1688 or Clo1313_0117 or Clo1313_2472 or Clo1313_1690 or Clo1313_0833 or Clo1313_0476.
- Glucose Eq [extracellular] => Glucose Eq [cytosol]. Glucose Equivalent uptake, no gene assigned.
- H2O [cytosol] <=> H2O_H2O [extracellular]. Water diffusion across membrane, no gene assigned.
- CO2_CO2 [cytosol] <=> CO2_CO2 [extracellular]. CO2 diffusion across membrane, no gene assigned.
- Cellobiose_C12H22O11 [extracellular] + H2O [cytosol] + ATP [cytosol] => Cellobiose_C12H22O11 [cytosol] + ADP_C10H15N5O10P2 [cytosol] + Orthophosphate_H3O4P [cytosol]. Cellobiose Uptake, encoded by Clo1313_2786 or Clo1313_2554 or Clo1313_0077 or Clo1313_1828.
- Cellotriose [extracellular] + H2O [cytosol] + ATP [cytosol] => Cellotriose_C18H32O16 [cytosol] + ADP_C10H15N5O10P2 [cytosol] + Orthophosphate_H3O4P [cytosol]. Cellotriose Uptake, encoded by Clo1313_1828 or Clo1313_0077 or Clo1313_2786 or Clo1313_1194.
- Cellotetraose [extracellular] + H2O [cytosol] + ATP [cytosol] => Cellotetraose_C24H42O21 [cytosol] + ADP_C10H15N5O10P2 [cytosol] + Orthophosphate_H3O4P [cytosol]. Cellotetraose Uptake, encoded by Clo1313_0077 or Clo1313_2786 or Clo1313_1194.
- Cellopentaose [extracellular] + H2O [cytosol] + ATP [cytosol] => Cellopentaose_C330H52O26 [cytosol] + ADP_C10H15N5O10P2 [cytosol] + Orthophosphate_H3O4P [cytosol]. Cellopentaose Uptake, encoded by Clo1313_0077 or Clo1313_2786 or Clo1313_1194.
- Cellohexaose [extracellular] + H2O [cytosol] + ATP [cytosol] => Cellohexaose_C36H62O31 [cytosol] + ADP_C10H15N5O10P2 [cytosol] + Orthophosphate_H3O4P [cytosol]. Cellohexaose Uptake, encoded by Clo1313_0077 or Clo1313_2786 or Clo1313_1194.
- Pantothenate_C9H17NO5 [extracellular] <=> Pantothenate_C9H17NO5 [cytosol]. Pantothenate Uptake, no gene assigned.
- Hydrogen sulfide_H2S [extracellular] <=> Hydrogen sulfide_H2S [cytosol]. Hydrogen sulfide Transport, no gene assigned.
- Nicotinate D-ribonucleotide_C11H14NO9P [extracellular] <=> Nicotinate D-ribonucleotide_C11H14NO9P [cytosol]. Nicotinate ribonucleotide Transport, no gene assigned.
- L-Alanine_C3H7NO2 [cytosol] + H+_p+1 [cytosol] <=> L-Alanine_C3H7NO2 [extracellular] + H+_p+1 [extracellular]. Alanine transport, encoded by Clo1313_0833 or Clo1313_2493.
- L-Arginine_C6H14N4O2 [cytosol] + H+_p+1 [cytosol] <=> L-Arginine_C6H14N4O2 [extracellular] + H+_p+1 [extracellular]. Arginine transport, encoded by Clo1313_0793 or Clo1313_0795 or Clo1313_2953 or Clo1313_0487.
- L-Asparagine_C4H8N2O3 [cytosol] + H+_p+1 [cytosol] <=> L-Asparagine_C4H8N2O3 [extracellular] + H+_p+1 [extracellular]. Asparagine transport, encoded by Clo1313_0793 or Clo1313_0795 or Clo1313_2953 or Clo1313_2954.
- L-Aspartate_C4H7NO4 [cytosol] + H+_p+1 [cytosol] <=> L-Aspartate_C4H7NO4 [extracellular] + H+_p+1 [extracellular]. Aspartate transport, encoded by Clo1313_0793 or Clo1313_0795 or Clo1313_2953 or Clo1313_2954.
- L-Cysteine_C3H7NO2S [cytosol] + H+_p+1 [cytosol] <=> L-Cysteine_C3H7NO2S [extracellular] + H+_p+1 [extracellular]. Cysteine transport, no gene assigned.
- L-Glutamate_C5H9NO4 [cytosol] + H+_p+1 [cytosol] <=> L-Glutamate_C5H9NO4 [extracellular] + H+_p+1 [extracellular]. Glutamate transport, encoded by Clo1313_0794 or Clo1313_0795 or Clo1313_2953 or Clo1313_2954.
- L-Glutamine_C5H10N2O3 [cytosol] + H+_p+1 [cytosol] <=> L-Glutamine_C5H10N2O3 [extracellular] + H+_p+1 [extracellular]. Glutamine transport, encoded by Clo1313_2494 or Clo1313_0833 or Clo1313_2496 or Clo1313_2323 or Clo1313_2493.
- Glycine_C2H5NO2 [cytosol] + H+_p+1 [cytosol] <=> Glycine_C2H5NO2 [extracellular] + H+_p+1 [extracellular]. Glycine transport, encoded by Clo1313_1473.
- L-Histidine_C6H9N3O2 [cytosol] + H+_p+1 [cytosol] <=> L-Histidine_C6H9N3O2 [extracellular] + H+_p+1 [extracellular]. Histidine transport, encoded by Clo1313_0211 or Clo1313_2494 or Clo1313_2496 or Clo1313_2493 or Clo1313_0795 or Clo1313_0833 or Clo1313_2323.
- L-Isoleucine_C6H13NO2 [cytosol] + H+_p+1 [cytosol] <=> L-Isoleucine_C6H13NO2 [extracellular] + H+_p+1 [extracellular]. Isoleucine transport, encoded by Clo1313_1070 or Clo1313_0078 or Clo1313_1830 or Clo1313_2495 or Clo1313_2494 or Clo1313_0297 or Clo1313_2496 or Clo1313_1689 or Clo1313_2493 or Clo1313_0795 or Clo1313_0117 or Clo1313_2345.
- L-Leucine_C6H13NO2 [cytosol] + H+_p+1 [cytosol] <=> L-Leucine_C6H13NO2 [extracellular] + H+_p+1 [extracellular]. Leucine transport, encoded by Clo1313_2496 or Clo1313_0079 or Clo1313_2347 or Clo1313_2472 or Clo1313_2494 or Clo1313_2493.
- L-Lysine_C6H14N2O2 [cytosol] + H+_p+1 [cytosol] <=> L-Lysine_C6H14N2O2 [extracellular] + H+_p+1 [extracellular]. Lysine transport, encoded by Clo1313_0794 or Clo1313_0795 or Clo1313_2953.
- L-Methionine_C5H11NO2S [cytosol] + H+_p+1 [cytosol] <=> L-Methionine_C5H11NO2S [extracellular] + H+_p+1 [extracellular]. Methionine transport, encoded by Clo1313_2323 or Clo1313_2322 or Clo1313_2321.
- L-Phenylalanine_C9H11NO2 [cytosol] + H+_p+1 [cytosol] <=> L-Phenylalanine_C9H11NO2 [extracellular] + H+_p+1 [extracellular]. Phenylalanine transport, encoded by Clo1313_2323.
- L-Proline_C5H9NO2 [cytosol] + H+_p+1 [cytosol] <=> L-Proline_C5H9NO2 [extracellular] + H+_p+1 [extracellular]. Proline transport, encoded by Clo1313_0393 or Clo1313_0211 or Clo1313_2494 or Clo1313_2323 or Clo1313_1473.
- L-Serine_C3H7NO3 [cytosol] + H+_p+1 [cytosol] <=> L-Serine_C3H7NO3 [extracellular] + H+_p+1 [extracellular]. Serine transport, no gene assigned.
- L-Threonine_C4H9NO3 [cytosol] + H+_p+1 [cytosol] <=> L-Threonine_C4H9NO3 [extracellular] + H+_p+1 [extracellular]. Threonine transport, encoded by Clo1313_2496 or Clo1313_0079 or Clo1313_2347 or Clo1313_2494 or Clo1313_2493 or Clo1313_1926.
- L-Tryptophan_C11H12N2O2 [cytosol] + H+_p+1 [cytosol] <=> L-Tryptophan_C11H12N2O2 [extracellular] + H+_p+1 [extracellular]. Tryptophan transport, no gene assigned.
- L-Tyrosine_C9H11NO3 [cytosol] + H+_p+1 [cytosol] <=> L-Tyrosine_C9H11NO3 [extracellular] + H+_p+1 [extracellular]. Tyrosine transport, no gene assigned.
- L-Valine_C5H11NO2 [cytosol] + H+_p+1 [cytosol] <=> L-Valine_C5H11NO2 [extracellular] + H+_p+1 [extracellular]. Valine transport, encoded by Clo1313_2496 or Clo1313_0079 or Clo1313_2347 or Clo1313_2494 or Clo1313_2493.
- Ethanol_C2H6O [cytosol] + H+_p+1 [cytosol] <=> Ethanol_C2H6O [extracellular] + H+_p+1 [extracellular]. Ethanol transport, no gene assigned.
- Acetate_C2H4O2 [cytosol] + H+_p+1 [cytosol] <=> Acetate_C2H4O2 [extracellular] + H+_p+1 [extracellular]. Acetate transport, no gene assigned.
- Formate_CH2O2 [cytosol] + H+_p+1 [cytosol] <=> Formate_CH2O2 [extracellular] + H+_p+1 [extracellular]. Formate transport, no gene assigned.
- (S)-Lactate_C3H6O3 [cytosol] + H+_p+1 [cytosol] <=> (S)-Lactate_C3H6O3 [extracellular] + H+_p+1 [extracellular]. Lactate transport, no gene assigned.
- Pyruvate_C3H4O3 [cytosol] + H+_p+1 [cytosol] <=> Pyruvate_C3H4O3 [extracellular] + H+_p+1 [extracellular]. Pyruvate transport, no gene assigned.
- Succinate_C4H6O4 [cytosol] + H+_p+1 [cytosol] <=> Succinate_C4H6O4 [extracellular] + H+_p+1 [extracellular]. Succinate transport, no gene assigned.
- (S)-Malate_C4H6O5 [cytosol] + H+_p+1 [cytosol] <=> (S)-Malate_C4H6O5 [extracellular] + H+_p+1 [extracellular]. Malate transport, no gene assigned.
- Fumarate_C4H4O4 [cytosol] + H+_p+1 [cytosol] <=> Fumarate_C4H4O4 [extracellular] + H+_p+1 [extracellular]. Fumarate transport, no gene assigned.
- Hydrogen_H2 [cytosol] <=> Hydrogen_H2 [extracellular]. Hydrogen gas transport, no gene assigned.
- Biomass [cytosol] => Biomass [extracellular]. Biomass transport, no gene assigned.
- Apo-[acyl-carrier-protein] [cytosol] => Apo-[acyl-carrier-protein] [extracellular]. ACP transport, no gene assigned.
- meso-2,3-Butanediol_C4H10O2 [cytosol] <=> meso-2,3-Butanediol_C4H10O2 [extracellular]. Meso-Butanediol transport, no gene assigned.
- (R,R)-Butane-2,3-diol_C4H10O2 [cytosol] <=> (R,R)-Butane-2,3-diol_C4H10O2 [extracellular]. Racemic Butanediol transport, no gene assigned.
- Pyroglutamic acid_C5H7NO3 [cytosol] <=> Pyroglutamic acid_C5H7NO3 [extracellular]. Pyroglutamate transport, no gene assigned.
- Isobutanol_C4H10O [cytosol] <=> Isobutanol_C4H10O [extracellular]. Isobutanol transport, no gene assigned.
- Xylitol_C5H12O5 [cytosol] <=> Xylitol_C5H12O5 [extracellular]. Xylitol transport, no gene assigned.